Pathway: Vancomycin resistance - Burkholderia thailandensis 2002721643
KEGG pathway bthl01502
Organism: Burkholderia thailandensis 2002721643 (Prokaryotes > Bacteria > Betaproteobacteria > Burkholderia)
The steps and any description are KEGG's general ones. This genome's genes are matched to them by orthology.
Class: Human Diseases > Drug resistance: antimicrobial

Genes
mraY (BG87_1009): phospho-N-acetylmuramoyl-pentapeptide-transferase [K01000; EC 2.7.8.13]
alr (BG87_1916): alanine racemase [K01775; EC 5.1.1.1]
alr (BG87_4461): alanine racemase [K01775; EC 5.1.1.1]
BG87_1014: D-alanine--D-alanine ligase family protein [K01921; EC 6.3.2.4]
murF (BG87_1008): UDP-N-acetylmuramoyl-tripeptide--D-alanyl-D-alanine ligase family protein [K01929; EC 6.3.2.10]
murG (BG87_1012): undecaprenyldiphospho-muramoylpentapeptide beta-N-acetylglucosaminyltransferase [K02563; EC 2.4.1.227]
BG87_4185: D-ala-D-ala dipeptidase family protein [K08641; EC 3.4.13.22]
